Glycine, serine and threonine metabolism in an organism or community that the file does not name
Subsystem of lane122s000519_bin.3.s (franciscozorrilla/soil_auxo), a genome-scale metabolic model of an organism or community that the file does not name. It holds 4 reactions and 4 genes.
The model file names no subsystems; reactions are grouped by the subsystem or pathway that their identifiers have in BiGG, VMH, KEGG or MetaCyc, so a group may be only a fragment of its pathway.

1. ALAS
   Glycine + H+ + Succinyl-CoA ⇌ 5-Amino-4-oxopentanoate + CO2 + CoA  (cytosol)

2. Betaine-aldehyde dehydrogenase (BETALDHx), EC 1.2.1.8
   Betaine aldehyde + H2O + NAD+ → Glycine betaine + 2 H+ + NADH  (cytosol)
   Genes: NODE_18_length_21567_cov_67_438948_8 or NODE_2_length_1032879_cov_58_746783_385

3. Glycine-cleavage complex (GCCa), EC 1.4.4.2
   Glycine + H+ + Lipoylprotein S2X → S Aminomethyldihydrolipoylprotein CH6NS2X + CO2  (cytosol)

4. 2-Oxobutanoate dehydrogenase, cytosolic (OBDHc)
   2-Oxobutanoate + CoA + NAD+ → CO2 + NADH + Propanoyl-CoA  (cytosol)
   Genes: NODE_1_length_1116565_cov_55_245852_3 or (NODE_1_length_1116565_cov_55_245852_3 and NODE_2_length_1032879_cov_58_746783_856)